Path2Models BMID000000141136: Synthesis and degradation of ketone bodies
Organism: Methanococcus maripaludis X1
2 reactions and 2 genes.
The model assigns no subsystems; reactions are grouped by the KEGG pathway of their KEGG reaction, so a group may be only a fragment of its pathway. Arrows are two-way because the pipeline did not curate directions.

reaction | equation | compartment | EC | gene rule | PMID
MNXR2982_i: acetyl-CoA:acetoacetyl-CoA C-acetyltransferase (thioester-hydrolysing, carboxymethyl-forming) | H(+) + CoA + (3S)-3-hydroxy-3-methylglutaryl-CoA(5-) <=> acetoacetyl-CoA(4-) + H2O + acetyl-CoA(4-) | intracellular | 2.3.3.10, 4.1.3.5 | GYY_RS06720 | -
MNXR341_i: Acetyl-CoA:acetyl-CoA C-acetyltransferase | CoA + acetoacetyl-CoA(4-) <=> 2 acetyl-CoA(4-) | intracellular | 2.3.1.16, 2.3.1.9 | GYY_RS06725 | -

Genes: GYY_RS06725, GYY_RS06720